Amino acids and related molecules in Snodgrassella alvi wkB2
Subsystem of Snodgrassella_alvi_wkB2GF (mSoraya/microbial_interactions), a genome-scale metabolic model of Snodgrassella alvi wkB2. It holds 3 reactions and 2 genes.
The model file names no subsystems; reactions are grouped by the subsystem or pathway that their identifiers have in BiGG, VMH, KEGG or MetaCyc, so a group may be only a fragment of its pathway.

1. Tryptophanase  L cysteine (TRPAS1), EC 4.4.1.1, 4.4.1.28, 4.4.1.8
   L-Cysteine + H2O → H+ + Hydrogen sulfide + Ammonium + Pyruvate  (cytosol)
   Genes: SALWKB2_RS01870

2. L methionine R oxide reductase  trdrd (METSR_R1)
   Reduced thioredoxin + L methionine R oxide → H2O + L-Methionine + Oxidized thioredoxin  (cytosol)
   Genes: WP_051506463.1

3. L methionine R oxide  H2O2 (METSR_R2)
   Hydrogen peroxide + L-Methionine → H2O + L methionine R oxide  (cytosol)
   Genes: WP_051506463.1

Genes: WP_051506463.1, SALWKB2_RS01870